One subsystem of Croceibacter_0 (cgj-tang/MAMBO_MCMC_run), a genome-scale metabolic model of an organism or community that the file does not name: 16 reactions and 13 genes.
The model file names no subsystems; reactions are grouped by the subsystem or pathway that their identifiers have in BiGG, VMH, KEGG or MetaCyc, so a group may be only a fragment of its pathway.

reaction | equation | compartment | EC | gene rule | PMID
GTP 7,8-8,9-dihydrolase | H2O + GTP -> Formamidopyrimidine nucleoside triphosphate | cytosol_0 | 3.5.4.16 | (kb|g.381.peg.809) or (kb|g.381.peg.783) | -
Formamidopyrimidine nucleoside triphosphate 7,8-8,9-dihydrolase | H2O + Formamidopyrimidine nucleoside triphosphate <-> Formate + H+ + 2,5-Diaminopyrimidine nucleoside triphosphate | cytosol_0 | 3.5.4.16 | (kb|g.381.peg.809) or (kb|g.381.peg.783) | -
GTP 7,8-8,9-dihydrolase | 2,5-Diaminopyrimidine nucleoside triphosphate <-> 2,5-Diamino-6-(5'-triphosphoryl-3',4'-trihydroxy-2'-oxopentyl)- amino-4-oxopyrimidine | cytosol_0 | 3.5.4.16 | (kb|g.381.peg.809) or (kb|g.381.peg.783) | -
2-Amino-4-hydroxy-6-(erythro-1,2,3-trihydroxypropyl) | 2,5-Diamino-6-(5'-triphosphoryl-3',4'-trihydroxy-2'-oxopentyl)- amino-4-oxopyrimidine -> H2O + 7,8-Dihydroneopterin 3'-triphosphate | cytosol_0 | 3.5.4.16 | (kb|g.381.peg.809) or (kb|g.381.peg.783) | -
2-Amino-4-hydroxy-6-(erythro-1,2,3-trihydroxypropyl) | 7,8-Dihydroneopterin 3'-triphosphate <-> H+ + Triphosphate + 6-Pyruvoyltetrahydropterin | cytosol_0 | 4.2.3.12 | kb|g.381.peg.1425 | -
2-Amino-4-hydroxy-6-(erythro-1,2,3-trihydroxypropyl) | 3 H2O + 7,8-Dihydroneopterin 3'-triphosphate -> 3 Phosphate + 3 H+ + Dihydroneopterin | cytosol_0 | 3.1.3.1 | kb|g.381.peg.750 | -
2-Amino-4-hydroxy-6-(D-erythro-1,2,3-trihydroxypropyl)-7,8- | Dihydroneopterin <-> Glycolaldehyde + 6-hydroxymethyl dihydropterin | cytosol_0 | 4.1.2.25 | kb|g.381.peg.2373 | -
2-Amino-4-hydroxy-6-hydroxymethyl-7,8-dihydropteridine:4- | ABEE + 6-hydroxymethyl dihydropterin <-> H2O + Dihydropteroate | cytosol_0 | 2.5.1.15 | kb|g.381.peg.1463 | -
7,8-dihydropteroate:L-glutamate ligase (ADP-forming) | ATP + L-Glutamate + Dihydropteroate -> ADP + Phosphate + H+ + Dihydrofolate | cytosol_0 | 6.3.2.12, 6.3.2.17 | (kb|g.381.peg.63) and (kb|g.381.peg.63) | -
ATP:2-amino-4-hydroxy-6-hydroxymethyl-7,8-dihydropteridine | ATP + 6-hydroxymethyl dihydropterin <-> AMP + 2-Amino-4-hydroxy-6-hydroxymethyl-7-8-dihydropteridinediphosphate | cytosol_0 | 2.7.6.3 | kb|g.381.peg.2007 | -
2-Amino-4-hydroxy-6-hydroxymethyl-7,8-dihydropteridine- | ABEE + 2-Amino-4-hydroxy-6-hydroxymethyl-7-8-dihydropteridinediphosphate -> PPi + Dihydropteroate | cytosol_0 | 2.5.1.15 | kb|g.381.peg.1463 | -
NADH:6,7-dihydropteridine oxidoreductase | NADH + H+ + Dihydrobiopterin <-> NAD + Tetrahydrobiopterin | cytosol_0 | 1.5.1.34, 1.6.99.7 | (kb|g.381.peg.627) or (kb|g.381.peg.1110) | -
NADPH:6,7-dihydropteridine oxidoreductase | NADPH + H+ + Dihydrobiopterin <-> NADP + Tetrahydrobiopterin | cytosol_0 | 1.5.1.34 | (kb|g.381.peg.627) or (kb|g.381.peg.1110) | -
chorismate:L-glutamine aminotransferase | L-Glutamine + Chorismate <-> L-Glutamate + ADC | cytosol_0 | 2.6.1.85 | (kb|g.381.peg.1522) or (kb|g.381.peg.845) or (kb|g.381.peg.845) | -
Tetrahydrofolate:L-glutamate gamma-ligase (ADP-forming) | ATP + L-Glutamate + Tetrahydrofolate -> ADP + Phosphate + H+ + THF-L-glutamate | cytosol_0 | 6.3.2.17 | (kb|g.381.peg.63) and (kb|g.381.peg.63) | -
4-amino-4-deoxychorismate pyruvate-lyase | ADC -> Pyruvate + H+ + ABEE | cytosol_0 | 4.1.3.38 | kb|g.381.peg.1140 | -

Genes: kb|g.381.peg.809, kb|g.381.peg.783, kb|g.381.peg.1140, kb|g.381.peg.63, kb|g.381.peg.1463, kb|g.381.peg.1425, kb|g.381.peg.627, kb|g.381.peg.1110, kb|g.381.peg.2373, kb|g.381.peg.2007, kb|g.381.peg.1522, kb|g.381.peg.845, kb|g.381.peg.750

Subsystem: Folate biosynthesis